One subsystem of Path2Models BMID000000142729, a genome-scale metabolic model of Mycobacterium canettii CIPT 140070008: 1 reaction and 1 gene.
The model assigns no subsystems; reactions are grouped by the KEGG pathway of their KEGG reaction, so a group may be only a fragment of its pathway. Arrows are two-way because the pipeline did not curate directions.

1. R07940, EC 2.3.1.5
   1,7-dimethylxanthine <=> 5-acetamido-6-formamido-3-methyluracil  (intracellular)
   Genes: BN43_90064
   KEGG R07940

Subsystem: Caffeine metabolism